A KEGG organism pathway
Organism: Saccoglossus kowalevskii (acorn worm) (Eukaryotes > Animals > other Deuterostomes > Hemichordates) (part 11 of 11)
The steps and any description are KEGG's general ones. This genome's genes are matched to them by orthology.

## Further reactions
- 3-Hydroxyisovaleryl-CoA <=> 3-Methylcrotonyl-CoA. 3-Hydroxyisovaleryl-CoA <=> 3-Methylcrotonyl-CoA + H2O (R04137, EC 4.2.1.17). Catalysed by enoyl-CoA hydratase: 100377615; enoyl-CoA hydratase / long-chain 3-hydroxyacyl-CoA dehydrogenase: HADHA.
- 2-Acyl-1-alkyl-sn-glycero-3-phosphate <=> 1-Alkyl-2-acylglycerol. 2-Acyl-1-alkyl-sn-glycero-3-phosphate + H2O <=> 1-Alkyl-2-acylglycerol + Orthophosphate (R04162, EC 3.1.3.4). Catalysed by phospholipid phosphatase: 100367336, 100367644, 100369006, 100370112, 102800678.
- Globoside <=> alpha-D-Galactosyl-(1->4)-beta-D-galactosyl-(1->4)-beta-D-glucosyl-(1<->1)-ceramide. alpha-D-Galactosyl-(1->4)-beta-D-galactosyl-(1->4)-beta-D-glucosyl-(1<->1)-ceramide + N-Acetyl-D-galactosamine <=> Globoside + H2O (R04184, EC 3.2.1.52). Catalysed by hexosaminidase: 100378298, 102803743.
- (2S,3S)-3-Hydroxy-2-methylbutanoyl-CoA <=> 2-Methylacetoacetyl-CoA. (2S,3S)-3-Hydroxy-2-methylbutanoyl-CoA + NAD+ <=> 2-Methylacetoacetyl-CoA + NADH + H+ (R04203, EC 1.1.1.178, 1.1.1.35). Catalysed by 3-hydroxyacyl-CoA dehydrogenase: 100374558, 102802639; 3-hydroxyacyl-CoA dehydrogenase / 3-hydroxy-2-methylbutyryl-CoA dehydrogenase: 100374978.
- (2S,3S)-3-Hydroxy-2-methylbutanoyl-CoA <=> 2-Methylbut-2-enoyl-CoA. (2S,3S)-3-Hydroxy-2-methylbutanoyl-CoA <=> 2-Methylbut-2-enoyl-CoA + H2O (R04204, EC 4.2.1.17). Catalysed by enoyl-CoA hydratase: 100377615; enoyl-CoA hydratase / long-chain 3-hydroxyacyl-CoA dehydrogenase: HADHA.
- 2-Methylbut-2-enoyl-CoA <=> (S)-2-Methylbutanoyl-CoA. (S)-2-Methylbutanoyl-CoA + Acceptor <=> 2-Methylbut-2-enoyl-CoA + Reduced acceptor (R03172, EC 1.3.8.1, 1.3.8.5, 1.3.8.7). Catalysed by butyryl-CoA dehydrogenase: 100372351; acyl-CoA dehydrogenase: 100368424, 100369789, 100372993; short-chain 2-methylacyl-CoA dehydrogenase: 100378591.
- 2-Aminoethylphosphonate <=> CMP-2-aminoethylphosphonate. CTP + 2-Aminoethylphosphonate <=> Diphosphate + CMP-2-aminoethylphosphonate (R04247, EC 2.7.7.14). Catalysed by ethanolamine-phosphate cytidylyltransferase: 100376605.
- CMP-2-aminoethylphosphonate <=> Diacylglyceryl-2-aminoethylphosphonate. CMP-2-aminoethylphosphonate + 1,2-Diacyl-sn-glycerol <=> CMP + Diacylglyceryl-2-aminoethylphosphonate (R04920, EC 2.7.8.1). Catalysed by ethanolaminephosphotransferase: 102801293; choline/ethanolamine phosphotransferase: 100367281, 102807378.
- trans-3-Hydroxy-L-proline <=> 1-Pyrroline-2-carboxylate. trans-3-Hydroxy-L-proline <=> 1-Pyrroline-2-carboxylate + H2O (R04374, EC 4.2.1.77). Catalysed by trans-L-3-hydroxyproline dehydratase: l3hypdh (100374014), 100375070, 100375215, 100376940.
- O-1-Alk-1-enyl-2-acyl-sn-glycero-3-phosphoethanolamine <=> 1-Alkyl-2-acylglycerophosphoethanolamine. 1-Alkyl-2-acylglycerophosphoethanolamine + 2 Ferrocytochrome b5 + Oxygen + 2 H+ <=> O-1-Alk-1-enyl-2-acyl-sn-glycero-3-phosphoethanolamine + 2 Ferricytochrome b5 + 2 H2O (R04571, EC 1.14.19.77). Catalysed by plasmanylethanolamine desaturase: 102807657.
- O-1-Alk-1-enyl-2-acyl-sn-glycero-3-phosphoethanolamine <=> 1-Alkenyl-2-acylglycerol. O-1-Alk-1-enyl-2-acyl-sn-glycero-3-phosphoethanolamine + CMP <=> 1-Alkenyl-2-acylglycerol + CDP-ethanolamine (R07384, EC 2.7.8.1). Catalysed by ethanolaminephosphotransferase: 102801293; choline/ethanolamine phosphotransferase: 100367281, 102807378.
- O-1-Alk-1-enyl-2-acyl-sn-glycero-3-phosphoethanolamine <=> 2-Acyl-1-(1-alkenyl)-sn-glycero-3-phosphate. O-1-Alk-1-enyl-2-acyl-sn-glycero-3-phosphoethanolamine + H2O <=> 2-Acyl-1-(1-alkenyl)-sn-glycero-3-phosphate + Ethanolamine (R07385, EC 3.1.4.4). Catalysed by phospholipase D1/2: PLD1; phospholipase D3/4: 100368575.
- Phosphatidylinositol-3,4,5-trisphosphate <=> 1-Phosphatidyl-D-myo-inositol 4,5-bisphosphate. Phosphatidylinositol-3,4,5-trisphosphate + H2O <=> 1-Phosphatidyl-D-myo-inositol 4,5-bisphosphate + Orthophosphate (R04513, EC 3.1.3.67). Catalysed by phosphatidylinositol-3,4,5-trisphosphate 3-phosphatase and dual-specificity protein phosphatase PTEN: Pten.
- Phosphatidylinositol-3,4,5-trisphosphate <=> 1-Phosphatidyl-D-myo-inositol 4,5-bisphosphate. ATP + 1-Phosphatidyl-D-myo-inositol 4,5-bisphosphate <=> ADP + Phosphatidylinositol-3,4,5-trisphosphate (R04545, EC 2.7.1.153). Catalysed by phosphatidylinositol-4,5-bisphosphate 3-kinase catalytic subunit alpha/beta/delta: 100377266, 100377675.
- D-Galactosyl-N-acetyl-D-galactosaminyl-(N-acetylneuraminyl)-D-galactosyl-D-glucosylceramide <=> N-Acetyl-D-galactosaminyl-(N-acetylneuraminyl)-D-galactosyl-D-glucosylceramide. D-Galactosyl-N-acetyl-D-galactosaminyl-(N-acetylneuraminyl)-D-galactosyl-D-glucosylceramide + H2O <=> N-Acetyl-D-galactosaminyl-(N-acetylneuraminyl)-D-galactosyl-D-glucosylceramide + D-Galactose (R04633, EC 3.2.1.23). Catalysed by beta-galactosidase: 100373531.
- N-Acetyl-D-galactosaminyl-(N-acetylneuraminyl)-D-galactosyl-D-glucosylceramide <=> GM3. N-Acetyl-D-galactosaminyl-(N-acetylneuraminyl)-D-galactosyl-D-glucosylceramide + H2O <=> GM3 + N-Acetyl-D-galactosamine (R04586, EC 3.2.1.52). Catalysed by hexosaminidase: 100378298, 102803743.
- GM3 <=> Lactosylceramide. Lactosylceramide + N-Acetylneuraminate <=> GM3 + H2O (R03491, EC 3.2.1.18). Catalysed by sialidase-1: 100367083, 100377420, 100377722, 102805350; sialidase-2/3/4: 100367150, 102807318, 102808038, 102808203.
- 5-Hydroxyindoleacetaldehyde <=> 5-Hydroxyindoleacetate. 5-Hydroxyindoleacetaldehyde + NAD+ + H2O <=> 5-Hydroxyindoleacetate + H+ + NADH (R04903, EC 1.2.1.3). Catalysed by aldehyde dehydrogenase (NAD+): 100367555, 100373465, 100375876, 100377174; aldehyde dehydrogenase family 9 member A1: 100373270; aldehyde dehydrogenase family 7 member A1: 100370075.
- 5-Hydroxykynurenamine <=> 4,6-Dihydroxyquinoline. 5-Hydroxykynurenamine + H2O + Oxygen <=> 4,6-Dihydroxyquinoline + Ammonia + Hydrogen peroxide + H2O (R04908, EC 1.4.3.4). Catalysed by monoamine oxidase: 100368936, 100372044, 100376603, 102806201, 102809169.
- 5-Hydroxykynurenamine <=> 5-Hydroxykynurenine. 5-Hydroxykynurenamine + CO2 <=> 5-Hydroxykynurenine (R04909, EC 4.1.1.28). Catalysed by aromatic-L-amino-acid/L-tryptophan decarboxylase: 100374376, 100378005.
- Se-Methyl-L-selenocysteine <=> Methaneselenol. Se-Methyl-L-selenocysteine + H2O <=> Pyruvate + Ammonia + Methaneselenol (R09366, EC 4.4.1.1, 4.4.1.13). Catalysed by kynurenine---oxoglutarate transaminase / cysteine-S-conjugate beta-lyase / glutamine---phenylpyruvate transaminase: 102808740; cystathionine gamma-lyase: 100367547, 100370087, 100373567.
- L-Selenocystathionine <=> Selenohomocysteine. L-Selenocystathionine + H2O <=> Selenohomocysteine + Ammonia + Pyruvate (R04941, EC 4.4.1.13). Catalysed by kynurenine---oxoglutarate transaminase / cysteine-S-conjugate beta-lyase / glutamine---phenylpyruvate transaminase: 102808740.
- Selenohomocysteine <=> L-Selenomethionine. Selenohomocysteine + 5-Methyltetrahydropteroyltri-L-glutamate <=> L-Selenomethionine + Tetrahydropteroyltri-L-glutamate (R09365, EC 2.1.1.13). Catalysed by 5-methyltetrahydrofolate--homocysteine methyltransferase: 100374464.
- L-Selenomethionine <=> Methaneselenol. L-Selenomethionine + H2O <=> Methaneselenol + Ammonia + 2-Oxobutanoate (R04770, EC 4.4.1.1). Catalysed by cystathionine gamma-lyase: 100367547, 100370087, 100373567.
- D-Urobilinogen <=> Bilirubin beta-diglucuronide. Bilirubin beta-diglucuronide + 2 H2O + 3 Reduced acceptor <=> D-Urobilinogen + 2 D-Glucuronate + 3 Acceptor (R04979, EC 3.2.1.31). Catalysed by beta-glucuronidase: 100376732.
- GA1 <=> GA2. GA1 + H2O <=> GA2 + D-Galactose (R05112, EC 3.2.1.23). Catalysed by beta-galactosidase: 100373531.
- GA2 <=> Lactosylceramide. GA2 + H2O <=> Lactosylceramide + N-Acetyl-D-galactosamine (R03492, EC 3.2.1.52). Catalysed by hexosaminidase: 100378298, 102803743.
- trans-3-Chloroacrylic acid <=> trans-3-Chloroallyl aldehyde. trans-3-Chloroallyl aldehyde + H2O <=> trans-3-Chloroacrylic acid + 2 H+ (R05237, EC 1.2.1.3). Catalysed by aldehyde dehydrogenase (NAD+): 100367555, 100373465, 100375876, 100377174.
- trans-3-Chloroallyl aldehyde <=> trans-3-Chloro-2-propene-1-ol. trans-3-Chloro-2-propene-1-ol + NAD+ <=> trans-3-Chloroallyl aldehyde + NADH + H+ (R05233, EC 1.1.1.1). Catalysed by S-(hydroxymethyl)glutathione dehydrogenase / alcohol dehydrogenase: 100374330; alcohol dehydrogenase, propanol-preferring: 102802313.
- cis-3-Chloroacrylic acid <=> cis-3-Chloroallyl aldehyde. cis-3-Chloroallyl aldehyde + H2O <=> cis-3-Chloroacrylic acid + 2 H+ (R05238, EC 1.2.1.3). Catalysed by aldehyde dehydrogenase (NAD+): 100367555, 100373465, 100375876, 100377174.
- cis-3-Chloroallyl aldehyde <=> cis-3-Chloro-2-propene-1-ol. cis-3-Chloro-2-propene-1-ol + NAD+ <=> cis-3-Chloroallyl aldehyde + NADH + H+ (R05234, EC 1.1.1.1). Catalysed by S-(hydroxymethyl)glutathione dehydrogenase / alcohol dehydrogenase: 100374330; alcohol dehydrogenase, propanol-preferring: 102802313.
- Chloroacetic acid <=> Chloroacetaldehyde. Chloroacetaldehyde + NAD+ + H2O <=> Chloroacetic acid + NADH + H+ (R05286, EC 1.2.1.3). Catalysed by aldehyde dehydrogenase (NAD+): 100367555, 100373465, 100375876, 100377174.
- 1-Phosphatidyl-1D-myo-inositol 3,5-bisphosphate <=> 1-Phosphatidyl-1D-myo-inositol 3-phosphate. ATP + 1-Phosphatidyl-1D-myo-inositol 3-phosphate <=> ADP + 1-Phosphatidyl-1D-myo-inositol 3,5-bisphosphate (R05802, EC 2.7.1.150). Catalysed by 1-phosphatidylinositol-3-phosphate 5-kinase: 102809692.
- Forssman antigen <=> Globoside. H2O + Forssman antigen <=> N-Acetyl-D-galactosamine + Globoside (R05966, EC 3.2.1.49). Catalysed by alpha-N-acetylgalactosaminidase: 100372870, 100373018, 100374673.
- L-Allothreonine <=> Glycine. L-Allothreonine <=> Glycine + Acetaldehyde (R06171, EC 4.1.2.48). Catalysed by threonine aldolase: 102802143.
- 15(S)-HPETE <=> (15S)-15-Hydroxy-5,8,11-cis-13-trans-eicosatetraenoate. 2 Glutathione + 15(S)-HPETE <=> Glutathione disulfide + (15S)-15-Hydroxy-5,8,11-cis-13-trans-eicosatetraenoate + H2O (R07035, EC 1.11.1.12). Catalysed by phospholipid-hydroperoxide glutathione peroxidase: 102807044.
- 1-(1-Alkenyl)-sn-glycero-3-phosphoethanolamine <=> O-1-Alk-1-enyl-2-acyl-sn-glycero-3-phosphoethanolamine. O-1-Alk-1-enyl-2-acyl-sn-glycero-3-phosphoethanolamine + H2O <=> 1-(1-Alkenyl)-sn-glycero-3-phosphoethanolamine + Carboxylate (R07379, EC 3.1.1.4). Catalysed by secretory phospholipase A2: 100368483, 100376160, 100376256, 102801358, 102802654, 102809769; phospholipase B1, membrane-associated: 100379026, 102805697, 102805811, 102805942, 102806057; HRAS-like suppressor 3: 102802201, 102810180.
- 1-(1-Alkenyl)-sn-glycero-3-phosphoethanolamine <=> 1-(1-Alkenyl)-sn-glycero-3-phosphate. 1-(1-Alkenyl)-sn-glycero-3-phosphoethanolamine + H2O <=> 1-(1-Alkenyl)-sn-glycero-3-phosphate + Ethanolamine (R07388, EC 3.1.4.39). Catalysed by lysophospholipase D: 102805375.
- 9-cis-Retinal <=> 9-cis-Retinoic acid. 9-cis-Retinal + NAD+ + H2O <=> 9-cis-Retinoic acid + NADH + H+ (R08385, EC 1.2.1.36). Catalysed by retinal dehydrogenase: 100366585, 100373123, 100374395, 100374643.
- 9-cis-Retinol <=> 9-cis-Retinal. 9-cis-Retinol + NADP+ <=> 9-cis-Retinal + NADPH + H+ (R08383, EC 1.1.1.-). Catalysed by dehydrogenase/reductase SDR family member 4: 102801913, 102802030, 102802162, 102809480; retinol dehydrogenase 12: 100368032, 100370050, 100370906.
- N-Acetyl-D-galactosamine <=> N-Acetyl-alpha-D-galactosamine 1-phosphate. N-Acetyl-D-galactosamine + ATP <=> N-Acetyl-alpha-D-galactosamine 1-phosphate + ADP (R08967, EC 2.7.1.157). Catalysed by N-acetylgalactosamine kinase: 100376157.
- Links Long-chain acyl-CoA and CoA. Long-chain acyl-CoA + H2O <=> Long-chain fatty acid + CoA (R09450, EC 3.1.2.2). Catalysed by acyl-coenzyme A thioesterase 1/2/4: 100372423, 100372724; acyl-coenzyme A thioesterase THEM4: 102808799; acyl-coenzyme A thioesterase 7: 100369260, 100369403.
- Phosphatidylinositol-3,4,5-trisphosphate <=> 1-Phosphatidyl-1D-myo-inositol 3,4-bisphosphate. Phosphatidylinositol-3,4,5-trisphosphate + H2O <=> 1-Phosphatidyl-1D-myo-inositol 3,4-bisphosphate + Orthophosphate (R09827, EC 3.1.3.36). Catalysed by inositol polyphosphate 5-phosphatase INPP5B/F: 100377456; inositol polyphosphate 5-phosphatase INPP5E: 102808256; synaptojanin: 102810151.
- Leukotriene C4 <=> Leukotriene D4. Leukotriene C4 + H2O <=> Leukotriene D4 + L-Glutamate (R09875, EC 3.4.19.14). Catalysed by gamma-glutamyltranspeptidase / glutathione hydrolase / leukotriene-C4 hydrolase: 100367500, 100370335, 100372526, 100376430, 100378313, 100378464, 100378560, 102809034, 102809523.
- 1D-chiro-Inositol <=> 1-Keto-D-chiro-inositol. 1D-chiro-Inositol + NAD+ <=> 1-Keto-D-chiro-inositol + NADH + H+ (R09951, EC 1.1.1.369). Catalysed by myo-inositol 2-dehydrogenase / D-chiro-inositol 1-dehydrogenase: 100370942, 100378609, 102801641.
- 2,3-Epoxymenaquinone <=> Menaquinol. 2,3-Epoxymenaquinone + Gla protein + H2O <=> Menaquinol + Gla protein precursor + CO2 + Oxygen (R09991, EC 4.1.1.90). Catalysed by vitamin K-dependent gamma-carboxylase: 102801874.
- 2,3-Epoxymenaquinone <=> Menaquinone. 2,3-Epoxymenaquinone + Dithiothreitol <=> Menaquinone + Oxidized dithiothreitol + H2O (R09992, EC 1.17.4.4). Catalysed by vitamin-K-epoxide reductase (warfarin-sensitive): 100376428, 102805472.
- Linamarin <=> Acetone cyanohydrin. Linamarin + H2O <=> Acetone cyanohydrin + beta-D-Glucose (R10040, EC 3.2.1.21). Catalysed by beta-glucosidase: 100375100, 100375243, 100375395, 102810079.
- Very-long-chain (3R)-3-hydroxyacyl-CoA <=> Very-long-chain 3-oxoacyl-CoA. Very-long-chain (3R)-3-hydroxyacyl-CoA + NADP+ <=> Very-long-chain 3-oxoacyl-CoA + NADPH + H+ (R10826, EC 1.1.1.330). Catalysed by 17beta-estradiol 17-dehydrogenase / very-long-chain 3-oxoacyl-CoA reductase: 100371403, 100371561, 100371713, 102803489, 102803605, 102803997.
- Very-long-chain (3R)-3-hydroxyacyl-CoA <=> Very-long-chain trans-2,3-dehydroacyl-CoA. Very-long-chain (3R)-3-hydroxyacyl-CoA <=> Very-long-chain trans-2,3-dehydroacyl-CoA + H2O (R10827, EC 4.2.1.134). Catalysed by very-long-chain (3R)-3-hydroxyacyl-CoA dehydratase: 100370601, 100376136.
- 1-Phosphatidyl-1D-myo-inositol 3,5-bisphosphate <=> 1-Phosphatidyl-1D-myo-inositol 5-phosphate. 1-Phosphatidyl-1D-myo-inositol 3,5-bisphosphate + H2O <=> 1-Phosphatidyl-1D-myo-inositol 5-phosphate + Orthophosphate (R10928, EC 3.1.3.95). Catalysed by myotubularin-related protein 1/2: 100313661; myotubularin-related protein 3/4: 100371745; myotubularin-related protein 6/7/8: 100370630; myotubularin-related protein 14: 102808735.
- 1-Phosphatidyl-1D-myo-inositol 5-phosphate <=> 1-Phosphatidyl-D-myo-inositol 4,5-bisphosphate. ATP + 1-Phosphatidyl-1D-myo-inositol 5-phosphate <=> ADP + 1-Phosphatidyl-D-myo-inositol 4,5-bisphosphate (R05803, EC 2.7.1.149). Catalysed by 1-phosphatidylinositol-5-phosphate 4-kinase: 100373656.
- (S)-2-Aminobutanoate <=> 2-Oxobutanoate. (S)-2-Aminobutanoate + 2-Oxoglutarate <=> 2-Oxobutanoate + L-Glutamate (R10991, EC 2.6.1.42). Catalysed by branched-chain amino acid aminotransferase: 100370344.
- (S)-2-Aminobutanoate <=> gamma-L-Glutamyl-L-2-aminobutyrate. ATP + L-Glutamate + (S)-2-Aminobutanoate <=> ADP + Orthophosphate + gamma-L-Glutamyl-L-2-aminobutyrate (R10993, EC 6.3.2.2). Catalysed by glutamate---cysteine ligase regulatory subunit: 100366951.
- gamma-L-Glutamyl-L-2-aminobutyrate <=> Ophthalmate. ATP + gamma-L-Glutamyl-L-2-aminobutyrate + Glycine <=> ADP + Orthophosphate + Ophthalmate (R10994, EC 6.3.2.3). Catalysed by glutathione synthase: 100378646, 100378794, 102805863, 102808263.
- 1-Phosphatidyl-1D-myo-inositol 3,5-bisphosphate <=> 1-Phosphatidyl-1D-myo-inositol 3-phosphate. 1-Phosphatidyl-1D-myo-inositol 3,5-bisphosphate + H2O <=> 1-Phosphatidyl-1D-myo-inositol 3-phosphate + Orthophosphate (R12124, EC 3.1.3.-). Catalysed by phosphatidylinositol 3,5-bisphosphate 5-phosphatase: 102803891.
- C22972 <=> C22966 + Hexadecanoic acid. C22972 + H2O <=> C22966 + Hexadecanoic acid (R12687, EC 3.-.-.-). Catalysed by GPI inositol-deacylase: 102805237.
- C22966 <=> C22967. C22966 + H2O <=> C22967 + Unsaturated fatty acid (R13395, EC 3.1.1.-). Catalysed by post-GPI attachment to proteins factor 3: 102808154.
- Daidzin <=> Daidzein. Daidzin + H2O <=> Daidzein + beta-D-Glucose (R13051, EC 3.2.1.21). Catalysed by beta-glucosidase: 100375100, 100375243, 100375395, 102810079.
- Sialyl-3-paragloboside <=> IV4GalNAcb-SPG ganglioside. Sialyl-3-paragloboside + UDP-N-acetyl-D-galactosamine <=> IV4GalNAcb-SPG ganglioside + UDP (R13169, EC 2.4.1.165). Catalysed by beta-1,4-N-acetylgalactosaminyltransferase 2: 100367375, 100367530, 100367716, 100375110, 100375254, 100375406, 100375852, 100376775, 100377750, 102802651, 102802769, 102803988, 102806872.
- Acyl-[acyl-carrier protein] + Malonyl-[acyl-carrier protein] <=> 3-Oxoacyl-[acyl-carrier protein] + CO2 + Acyl-carrier protein (R02768, EC 2.3.1.179). Catalysed by 3-oxoacyl-[acyl-carrier-protein] synthase II: 100374758.

## Other genes on the map
- 100367689: cytochrome b-c1 complex subunit Rieske, mitochondrial-like [K00411; EC 7.1.1.8]
- CYTB (3703610): cytochrome b [K00412]
- 100375623: cytochrome c1, heme protein, mitochondrial-like [K00413]
- 100370424: cytochrome b-c1 complex subunit 2, mitochondrial-like [K00415]
- 100372780: cytochrome b-c1 complex subunit 6, mitochondrial-like [K00416]
- 100376612: cytochrome b-c1 complex subunit 7-like [K00417]
- 102806597: cytochrome b-c1 complex subunit 8-like [K00418]
- UQCR11 (100484983): ubiquinol-cytochrome c reductase, complex III subunit XI [K00420]
- 100376944: stearoyl-CoA desaturase 5-like [K00507; EC 1.14.19.1]
- 100368925: galactosylgalactosylxylosylprotein 3-beta-glucuronosyltransferase 1-like [K00735; EC 2.4.1.135]
- 100369069: galactosylgalactosylxylosylprotein 3-beta-glucuronosyltransferase 1-like [K00735; EC 2.4.1.135]
- 100370244: D-glucuronyl C5-epimerase-like [K01793; EC 5.1.3.17]
- ATP8 (3703603): ATP synthase F0 subunit 8 [K02125]
- ATP6 (3703604): ATP synthase F0 subunit 6 [K02126]
- 100373051: ATP synthase F(0) complex subunit B1, mitochondrial-like [K02127]
- 100369919: ATP synthase F(0) complex subunit C3, mitochondrial-like [K02128]
- 100376145: ATP synthase subunit f, mitochondrial-like [K02130]
- 100374133: ATP synthase-coupling factor 6, mitochondrial-like [K02131]
- ATP5A1 (100371215): ATP synthase, H+ transporting, mitochondrial F1 complex, alpha subunit 1, cardiac muscle [K02132]
- ATP5B (100303508): ATP synthase, H+ transporting, mitochondrial F1 complex, beta polypeptide [K02133; EC 7.1.2.2]
- 100372177: ATP synthase subunit delta, mitochondrial-like [K02134]
- 100366478: ATP synthase subunit gamma, mitochondrial-like [K02136]
- 100368866: ATP synthase subunit O, mitochondrial-like [K02137]
- 100373937: ATP synthase subunit d, mitochondrial-like [K02138]
- 100376172: ATP synthase subunit g, mitochondrial-like [K02140]
- 100375921: V-type proton ATPase subunit H-like [K02144]
- 100370533: ATPase, H+ transporting, lysosomal V1 subunit A-like [K02145; EC 7.1.2.2]
- Atp6v0d1 (100369994): ATPase, H+ transporting, lysosomal V0 subunit D1 [K02146]
- 100372746: V-type proton ATPase subunit B [K02147]
- 100368412: V-type proton ATPase subunit C 1-A-like [K02148]
- 100373241: V-type proton ATPase subunit D-like [K02149]
- 100376886: V-type proton ATPase subunit E-like [K02150]
- 100377295: V-type proton ATPase subunit F-like [K02151]
- 100378112: V-type proton ATPase subunit F-like [K02151]
- 100369854: V-type proton ATPase subunit G-like [K02152]
- 102804384: V-type proton ATPase subunit e 2-like [K02153]
- 100368883: V-type proton ATPase 16 kDa proteolipid subunit-like [K02155]
- COX1 (3703601): cytochrome c oxidase subunit I [K02256; EC 7.1.1.9]
- 100375271: cytochrome c oxidase assembly protein COX11, mitochondrial-like [K02258]
- COX2 (3703602): cytochrome c oxidase subunit II [K02261]
- COX3 (3703605): cytochrome c oxidase subunit III [K02262]
- 100370589: cytochrome c oxidase subunit 4 isoform 1, mitochondrial-like [K02263]
- 100374567: cytochrome c oxidase subunit 5A, mitochondrial-like [K02264]
- 100373074: cytochrome c oxidase subunit 5B, mitochondrial-like [K02265]
- 100375040: cytochrome c oxidase subunit 6A, mitochondrial-like [K02266]
- 102805462: cytochrome c oxidase subunit 6B1-like [K02267]
- 100371530: cytochrome c oxidase subunit 7A2, mitochondrial-like [K02270]
- 100377200: fucose mutarotase-like [K02431; EC 5.1.3.29]
- 100377109: glucosamine-6-phosphate isomerase 1-like [K02564; EC 3.5.99.6]
- 100377095: bifunctional heparan sulfate N-deacetylase/N-sulfotransferase-like [K02577; EC 3.5.1.-, 2.8.2.8]
- 100372110: acetyl-coenzyme A transporter 1-like [K03372; EC 2.3.1.-]
- 102802225: V-type proton ATPase 21 kDa proteolipid subunit-like [K03661]
- 100379057: V-type proton ATPase subunit S1-like [K03662]
- 100373395: NADH dehydrogenase-like [K03885; EC 1.6.5.9]
- 100374479: NADH dehydrogenase [ubiquinone] iron-sulfur protein 4, mitochondrial-like [K03937]
- 100370817: NADH dehydrogenase [ubiquinone] iron-sulfur protein 5-like [K03938]
- 100376013: NADH dehydrogenase [ubiquinone] iron-sulfur protein 6, mitochondrial-like [K03939]
- 100378305: NADH dehydrogenase [ubiquinone] 1 alpha subcomplex subunit 2-like [K03946]
- 100368681: NADH dehydrogenase [ubiquinone] 1 alpha subcomplex subunit 3-like [K03947]
- 100370168: NADH dehydrogenase [ubiquinone] 1 alpha subcomplex subunit 4-like 2-like [K03948]
- 102803621: NADH dehydrogenase [ubiquinone] 1 alpha subcomplex subunit 5-like [K03949]
- 100368689: NADH dehydrogenase [ubiquinone] 1 alpha subcomplex subunit 6-like [K03950]
- 100370452: NADH dehydrogenase [ubiquinone] 1 alpha subcomplex subunit 7-like [K03951]
- 100371387: NADH dehydrogenase [ubiquinone] 1 alpha subcomplex subunit 8-like [K03952]
- 100366558: NADH dehydrogenase [ubiquinone] 1 alpha subcomplex subunit 9, mitochondrial-like [K03953]
- 100372090: NADH dehydrogenase [ubiquinone] 1 alpha subcomplex subunit 10, mitochondrial-like [K03954]
- 100375092: acyl carrier protein, mitochondrial-like [K03955]
- 100368561: NADH dehydrogenase [ubiquinone] 1 alpha subcomplex subunit 11-like [K03956]
- NDUFB1 (100376803): NADH dehydrogenase [ubiquinone] 1 beta subcomplex subunit 1 [K03957]
- 102803124: NADH dehydrogenase [ubiquinone] 1 beta subcomplex subunit 2, mitochondrial-like [K03958]
- 100370512: uncharacterized LOC100370512 [K03960]
- 100368231: NADH dehydrogenase [ubiquinone] 1 beta subcomplex subunit 5, mitochondrial-like [K03961]
- 100376593: NADH dehydrogenase [ubiquinone] 1 beta subcomplex subunit 6-like [K03962]
- 100370776: NADH dehydrogenase [ubiquinone] 1 beta subcomplex subunit 7-like [K03963]
- 100368377: NADH dehydrogenase [ubiquinone] 1 beta subcomplex subunit 8, mitochondrial-like [K03964]
- 100367228: NADH dehydrogenase [ubiquinone] 1 beta subcomplex subunit 9-like [K03965]
- 100374361: NADH dehydrogenase [ubiquinone] 1 beta subcomplex subunit 10-like [K03966]
- 100375442: NADH dehydrogenase [ubiquinone] 1 subunit C2-like [K03968]
- 100377448: GPI transamidase component PIG-S-like [K05291]
- 100374276: GPI transamidase component PIG-T-like [K05292]
- 102805584: phosphatidylinositol glycan anchor biosynthesis class U protein-like [K05293]
- 100371499: cytochrome c-like [K08738]
- 100373476: cytochrome c-like [K08738]
- 100374664: carbohydrate sulfotransferase 8-like [K09672; EC 2.8.2.-]
- 102802523: carbohydrate sulfotransferase 11-like [K09672; EC 2.8.2.-]
- 102805725: carbohydrate sulfotransferase 8-like [K09672; EC 2.8.2.-]
- 102805843: carbohydrate sulfotransferase 11-like [K09672; EC 2.8.2.-]
- 102806087: carbohydrate sulfotransferase 8-like [K09672; EC 2.8.2.-]
- 102809427: carbohydrate sulfotransferase 8-like [K09672; EC 2.8.2.-]
- 102800758: carbohydrate sulfotransferase 8-like [K09673; EC 2.8.2.-]
- 102803265: carbohydrate sulfotransferase 9-like [K09673; EC 2.8.2.-]
- 102807962: carbohydrate sulfotransferase 9-like [K09673; EC 2.8.2.-]
- 102808098: carbohydrate sulfotransferase 11-like [K09673; EC 2.8.2.-]
- 102809557: carbohydrate sulfotransferase 10-like [K09673; EC 2.8.2.-]
- 100377045: NADH dehydrogenase [ubiquinone] 1 beta subcomplex subunit 11, mitochondrial-like [K11351]
- 100376669: NADH dehydrogenase [ubiquinone] 1 alpha subcomplex subunit 12-like [K11352]
- 102801835: NADH dehydrogenase [ubiquinone] 1 alpha subcomplex subunit 13-like [K11353]
- 102802337: pyruvate dehydrogenase protein X component-like [K13997]
- 100370006: aromatic-L-amino-acid decarboxylase-like [K22329; EC 4.1.1.25]

The pathway described above: Metabolic pathways - Saccoglossus kowalevskii (acorn worm)
KEGG pathway sko01100

## Modules complete in this genome
- Serine biosynthesis, glycerate-3P => serine (M00020)
- GABA (gamma-Aminobutyrate) shunt (M00027)
- C10-C20 isoprenoid biosynthesis, non-plant eukaryotes (M00367)
- Methionine degradation (M00035)
- Ubiquinone biosynthesis, eukaryotes, 4-hydroxybenzoate + polyprenyl-PP => ubiquinone (M00128)
- Ascorbate biosynthesis, animals, glucose-1P => ascorbate (M00129)
- Pyrimidine degradation, uracil => beta-alanine, thymine => 3-aminoisobutanoate (M00046)
- Adenine ribonucleotide biosynthesis, IMP => ADP,ATP (M00049)
- Guanine ribonucleotide biosynthesis, IMP => GDP,GTP (M00050)
- Inositol phosphate metabolism, PI=> PIP2 => Ins(1,4,5)P3 => Ins(1,3,4,5)P4 (M00130)
- Inositol phosphate metabolism, Ins(1,3,4,5)P4 => Ins(1,3,4)P3 => myo-inositol (M00131)
- Inositol phosphate metabolism, Ins(1,3,4)P3 => phytate (M00132)
- Polyamine biosynthesis, arginine => ornithine => putrescine (M00134)
- Deoxyribonucleotide biosynthesis, ADP/GDP/CDP/UDP => dATP/dGTP/dCTP/dUTP (M00053)
- beta-Oxidation, acyl-CoA synthesis (M00086)
- C1-unit interconversion, eukaryotes (M00141)
- NADH:ubiquinone oxidoreductase, mitochondria (M00142)
- Glycosaminoglycan biosynthesis, linkage tetrasaccharide (M00057)
- Glycosaminoglycan biosynthesis, chondroitin sulfate backbone (M00058)
- Glycosaminoglycan biosynthesis, heparan sulfate backbone (M00059)
- Cysteine biosynthesis, homocysteine + serine => cysteine (M00338)
- Tryptophan metabolism, tryptophan => kynurenine => 2-aminomuconate (M00038)
- Histidine degradation, histidine => N-formiminoglutamate => glutamate (M00045)
- Creatine pathway (M00047)
- NADH dehydrogenase (ubiquinone) Fe-S protein/flavoprotein complex, mitochondria (M00143)
- Citrate cycle, first carbon oxidation, oxaloacetate => 2-oxoglutarate (M00010)
- Glycolysis, core module involving three-carbon compounds (M00002)
- Gluconeogenesis, oxaloacetate => fructose-6P (M00003)
- PRPP biosynthesis, ribose-5P => PRPP (M00005)
- Pentose phosphate pathway, oxidative phase, glucose-6P => ribulose-5P (M00006)
- Glycolysis (Embden-Meyerhof pathway), glucose => pyruvate (M00001)
- Fatty acid elongation in endoplasmic reticulum (M00415)
- Glucuronate pathway (uronate pathway) (M00014)
- Proline biosynthesis, glutamate => proline (M00015)
- C5 isoprenoid biosynthesis, mevalonate pathway (M00095)
- Acylglycerol degradation (M00098)
- Sphingosine biosynthesis (M00099)
- Sphingosine degradation (M00100)
- Purine degradation, xanthine => urea (M00546)
- Cytochrome bc1 complex respiratory unit (M00151)
- UDP-Glc biosynthesis, Glc => UDP-Glc (M00549)
- Betaine biosynthesis, choline => betaine (M00555)
- Glycine cleavage system (M00621)
- Sulfoglycolipids biosynthesis, ceramide/1-alkyl-2-acylglycerol => sulfatide/seminolipid (M00067)
- N-glycan precursor trimming (M00073)
- Dermatan sulfate degradation (M00076)
- Chondroitin sulfate degradation (M00077)
- Heparan sulfate degradation (M00078)
- Keratan sulfate degradation (M00079)
- Fatty acid biosynthesis, elongation (M00083)
- Pyruvate oxidation, pyruvate => acetyl-CoA (M00307)
- Fatty acid elongation in mitochondria (M00085)
- beta-Oxidation (M00087)
- Triacylglycerol biosynthesis (M00089)
- Phosphatidylcholine (PC) biosynthesis, choline => PC (M00090)
- Phosphatidylcholine (PC) biosynthesis, PE => PC (M00091)
- Phosphatidylethanolamine (PE) biosynthesis, ethanolamine => PE (M00092)
- Ceramide biosynthesis (M00094)
- Tetrahydrobiopterin biosynthesis, GTP => BH4 (M00842)
- Glycogen degradation, glycogen => glucose-6P (M00855)
- Lipoic acid biosynthesis, eukaryotes, octanoyl-ACP => dihydrolipoyl-H (M00882)
- Lipoic acid biosynthesis, animals and bacteria, octanoyl-ACP => dihydrolipoyl-H => dihydrolipoyl-E2 (M00883)
- Molybdenum cofactor biosynthesis, GTP => molybdenum cofactor (M00880)
- UDP-GlcNAc biosynthesis, eukaryotes, Fru-6P => UDP-GlcNAc (M00892)
- O-glycan biosynthesis, mannose type (core M3) (M00872)
- Pyrimidine deoxyribonucleotide biosynthesis, UDP => dTTP (M00938)
- Proline degradation, proline => glutamate (M00970)
- Proline metabolism (M00972)
- Guanine ribonucleotide degradation, GMP => Urate (M00959)
- CMP-Neu5Ac/Neu5Gc biosynthesis, animals, UDP-GlcNAc => CMP-Neu5Ac => CMP-Neu5Gc (M00955)
- Betaine metabolism, animals, betaine => glycine (M00974)
- Adenine ribonucleotide degradation, AMP => Urate (M00958)
- NAD biosynthesis, tryptophan => quinolinate => NAD (M00912)
- GDP-L-Fuc biosynthesis, GDP-Man => GDP-L-Fuc (M01016)
- GPI-anchor remodeling (M00983)
- UDP-GlcNAc biosynthesis, GlcNAc => UDP-GlcNAc (M01003)
- GDP-Man biosynthesis, Man => GDP-Man (M01015)
- GDP-L-Fuc biosynthesis, L-Fuc => GDP-L-Fuc (M01001)
- GDP-Man biosynthesis, Fru-6P => GDP-Man (M01000)

## Related pathways
- Glycolysis / Gluconeogenesis; Citrate cycle (TCA cycle); Pentose phosphate pathway; Pentose and glucuronate interconversions; Fructose and mannose metabolism; Galactose metabolism; Ascorbate and aldarate metabolism; Fatty acid biosynthesis; Fatty acid elongation; Fatty acid degradation; Steroid biosynthesis; Ubiquinone and other terpenoid-quinone biosynthesis; Oxidative phosphorylation; Arginine biosynthesis; Purine metabolism; Caffeine metabolism; Pyrimidine metabolism; Alanine, aspartate and glutamate metabolism; Glycine, serine and threonine metabolism; Cysteine and methionine metabolism; Valine, leucine and isoleucine degradation; Valine, leucine and isoleucine biosynthesis; Lysine degradation; Arginine and proline metabolism; Histidine metabolism; Tyrosine metabolism; Phenylalanine metabolism; Tryptophan metabolism; Phenylalanine, tyrosine and tryptophan biosynthesis; beta-Alanine metabolism; Taurine and hypotaurine metabolism; Phosphonate and phosphinate metabolism; Selenocompound metabolism; D-Amino acid metabolism; Glutathione metabolism; Starch and sucrose metabolism; N-Glycan biosynthesis; Other glycan degradation; Mucin type O-glycan biosynthesis; Various types of N-glycan biosynthesis; Other types of O-glycan biosynthesis; Mannose type O-glycan biosynthesis; Amino sugar and nucleotide sugar metabolism; Glycosaminoglycan degradation; Glycosaminoglycan biosynthesis - chondroitin sulfate / dermatan sulfate; Glycosaminoglycan biosynthesis - keratan sulfate; Glycosaminoglycan biosynthesis - heparan sulfate / heparin; Glycerolipid metabolism; Inositol phosphate metabolism; Glycosylphosphatidylinositol (GPI)-anchor biosynthesis; Glycerophospholipid metabolism; Ether lipid metabolism; Arachidonic acid metabolism; alpha-Linolenic acid metabolism; Sphingolipid metabolism; Glycosphingolipid biosynthesis - lacto and neolacto series; Glycosphingolipid biosynthesis - globo and isoglobo series; Glycosphingolipid biosynthesis - ganglio series; Pyruvate metabolism; Glyoxylate and dicarboxylate metabolism; Propanoate metabolism; Butanoate metabolism; One carbon pool by folate; Thiamine metabolism; Riboflavin metabolism; Vitamin B6 metabolism; Nicotinate and nicotinamide metabolism; Pantothenate and CoA biosynthesis; Biotin metabolism; Lipoic acid metabolism; Folate biosynthesis; Retinol metabolism; Porphyrin metabolism; Terpenoid backbone biosynthesis; Nitrogen metabolism; Sulfur metabolism; Metabolism of xenobiotics by cytochrome P450; Drug metabolism - cytochrome P450; Drug metabolism - other enzymes; Biosynthesis of unsaturated fatty acids
